AGORA2 Escherichia coli DEC1D, a genome-scale metabolic model of Escherichia coli DEC1D: subsystems with one or two reactions

Toluene degradation
1. (3S)-3-Hydroxyacyl-CoA:NAD+ oxidoreductase (3HACOAOR)
   (Hydroxymethylphenyl)succinyl-CoA + NAD+ <=> Benzoylsuccinyl-CoA + H+ + NADH  (cytosol)
   Genes: BC41_RS09380 or BC41_RS01305
2. 4-Carboxymethyl-4-methylbut-2-en-1,4-olide methylmutase (CMMBMM)
   4-Methylmuconolactone <=> 3-Methylmuconolactone  (cytosol)
   Genes: WP_001298348.1

Carbon fixation pathways in prokaryotes
1. 3-Hydroxypropionyl-CoA hydro-lyase (3HPCOAHL)
   3-hydroxypropanoyl-CoA(4-) <=> H2O + acryloyl-CoA(4-)  (cytosol)
   Genes: (BC41_RS09380 or BC41_RS01305) or (WP_001069461.1 or BC41_RS11965)

Glycine, serine and threonine metabolism
1. 2-Aminobut-2-enoate aminohydrolase (spontaneous) (ABAH)
   2-Aminobut-2-enoate + H2O <=> 2-Oxobutanoate + Ammonium  (cytosol)
   Genes: BC41_RS11640

Atrazine degradation
1. biuret amidohydrolase (BUAMDH)
   Biuret + H2O <=> Allophanate + Ammonium  (cytosol)
   Genes: BC41_RS04885 or WP_000114984.1
2. Biuret amidohydrolase (BURTADH)
   Biuret + H2O + H+ <=> CO2 + Ammonium + Urea  (cytosol)
   Genes: WP_000114984.1 or BC41_RS04885

Transport, extracellular
1. Benzamide diffusion extracellular to periplasm (BZAMtex)
   Benzamide [extracellular space] <=> Benzamide [periplasm]

C5-branched dibasic acid metabolism
1. (3S)-citryl-CoA oxaloacetate-lyase (acetyl-CoA-forming) (CCOAOAAL)
   (3S)-Citryl-CoA <=> Acetyl-CoA + H+ + Oxaloacetate  (cytosol)
   Genes: BC41_RS15970 or WP_000478684.1

Oxidative phosphorylation
1. Cytochrome c peroxidase (CCP), EC 1.11.1.5
   2 Ferrocytochrome C + Hydrogen peroxide + 2 H+ => 2 Ferricytochrome c + 2 H2O  (cytosol)
   Genes: WP_000784832.1
2. Inorganic Diphosphatase (PPA), EC 3.6.1.1
   H2O + Diphosphate => H+ + 2 phosphate  (cytosol)
   Genes: (WP_000055075.1 or BC41_RS22180) or WP_000917110.1

Biosynthesis of siderophore group nonribosomal peptides
1. isochorismatase (ICHORT), EC 3.3.2.1
   H2O + Isochorismate => 2,3-Dihydro-2,3-dihydroxybenzoate + Pyruvate  (cytosol)
   Genes: BC41_RS18895 or (BC41_RS01385 or WP_000891621.1)
2. 2,3-dihydro-2,3-dihydroxybenzoate dehydrogenase (DHBD), EC 1.3.1.28
   2,3-Dihydro-2,3-dihydroxybenzoate + NAD+ <=> 2,3-Dihydroxybenzoate + H+ + NADH  (cytosol)
   Genes: BC41_RS18890

Nicotine degradation
1. 2,3-Dimethylmalate pyruvate-lyase (DMMPL)
   2,3-Dimethylmalate <=> Propionate + Pyruvate  (cytosol)
   Genes: WP_000639998.1
2. Methylitaconate delta2-delta3-isomerase (MACNTDI)
   Methylitaconate <=> 2,3-Dimethylmaleate  (cytosol)
   Genes: WP_000715213.1

Heparan sulfate degradation
1. B-galactosidase (Lactulose) (GALASE_LACTL)
   H2O + Lactulose => D-Fructose + D-Galactose  (cytosol)
   Genes: 868136.3.874_12.peg

tRNA Charging
1. glutamyl-tRNA reductase (GLUTRR), EC 1.2.1.70
   L-Glutamyl-tRNA(Glu) + H+ + NADPH => L-Glutamate 1-semialdehyde + NADP+ + tRNA (Glu)  (cytosol)
   Genes: BC41_RS14970 or WP_001339595.1
2. Glutamyl-tRNA synthetase (GLUTRS), EC 6.1.1.17
   ATP + L-glutamate + tRNA (Glu) => AMP + L-Glutamyl-tRNA(Glu) + Diphosphate  (cytosol)
   Genes: BC41_RS09150

Inorganic ion metabolism
1. Hg:NADP+ oxidoreductase (HGOR)
   Mercury + NADP+ <=> H+ + Hg2+ + NADPH  (cytosol)
   Genes: BC41_RS11135

Glycosphingolipid metabolism
1. Beta-Galactosidase (HMR_0819), EC 3.2.1.23
   gibberellin A1(1-) + H2O => GA2 + D-Galactose  (cytosol)
   Genes: BC41_RS20045 or WP_000177862.1

Arachidonic acid metabolism
1. Glutathione Peroxidase (HMR_0960), EC 1.11.1.9
   5(S)-HPETE(1-) + 2 Reduced glutathione => 5(S)-HETE + Oxidized glutathione + H2O  (cytosol)
   Genes: WP_001154183.1 or BC41_RS12625

Bile acid synthesis
1. Propanoyl Coenzyme A C-Acyltransferase cytosolic (HMR_1710c)
   3a,7a-Dihydroxy-5b-24-oxocholestanoyl-CoA + CoA => chenodeoxycholoyl coenzyme a + Propanoyl-CoA  (cytosol)
   Genes: BC41_RS20055 or WP_001298545.1
2. Alcohol Dehydrogenase Bile Acid Biosynthesis (r0739)
   NAD+ + 5beta-cholestane-3alpha,7alpha,26-triol <=> H+ + NADH + 3alpha,7alpha-dihydroxy-5beta-cholestan-26-al  (cytosol)
   Genes: BC41_RS03195 or BC41_RS22015 or BC41_RS01155 or WP_012578983.1 or WP_000737368.1 or WP_000234753.1 or BC41_RS18510 or BC41_RS13825 or BC41_RS20105 or BC41_RS14790 or WP_001058802.1 or WP_000645206.1

Histone phosphorylation
1. [Protein]-L-serine epimerase (LSERE)
   Protein serine <=> [Protein]-D-serine  (cytosol)
   Genes: BC41_RS00660 or BC41_RS23765 or WP_000490358.1 or WP_001577506.1
2. ATP:protein-L-histidine N(pi)-phosphotransferase (PHPT)
   ATP + Protein histidine => ADP + H+ + Protein N-pros-phosphohistidine  (cytosol)
   Genes: WP_000095707.1 or BC41_RS09595 or BC41_RS05660

Limonene and pinene degradation
1. cis-2-Methyl-5-isopropylhexa-2,5-dienal dehydrogenase (MIPHDDH)
   cis-2-Methyl-5-isopropylhexa-2,5-dienal + H2O + NAD+ <=> cis-2-Methyl-5-isopropylhexa-2,5-dienoic acid + 2 H+ + NADH  (cytosol)
   Genes: BC41_RS03995 or WP_001289165.1 or WP_000799949.1
2. trans-2-Methyl-5-isopropylhexa-2,5-dienal dehydrogenase (TMIPHDH)
   H2O + NAD+ + trans-2-Methyl-5-isopropylhexa-2,5-dienal <=> 2 H+ + NADH + trans-2-Methyl-5-isopropylhexa-2,5-dienoic acid  (cytosol)
   Genes: WP_000799949.1 or BC41_RS03995 or WP_001289165.1

Naphthalene degradation
1. Spore photoproduct lyase (EC 4.1.99.-) (NP2MSUCCS)
   2-Methylnaphthalene + Fumarate => Naphthyl-2-methyl-succinic acid  (cytosol)
   Genes: WP_001076989.1
2. Acetyl-CoA:acetoacetyl-CoA transferase, alpha subunit (EC 2.8.3.8) (SNCOAT), EC 2.8.3.-
   Naphthyl-2-methyl-succinic acid + Succinyl-CoA <=> Naphthyl-2-methyl-succinyl-CoA + Succinate  (cytosol)
   Genes: (BC41_RS12710 or BC41_RS09935) and BC41_RS12710

D-Arginine and D-ornithine metabolism
1. Ornithine racemase (ORNR)
   Ornithine <=> D-ornithinium(1+)  (cytosol)
   Genes: BC41_RS01305 or BC41_RS09380

Cyanoamino acid metabolism
1. (Z)-phenylacetaldehyde-oxime hydro-lyase (PACALDOHL)
   (Z)-Phenylacetaldehyde oxime <=> Benzyl cyanide + H2O  (cytosol)
   Genes: BC41_RS23105 or BC41_RS15095 or WP_000197873.1

CoA catabolism
1. (R)-Pantetheine Amidohydrolase (PNTEH), EC 3.5.1.92
   H2O + pantetheine => cysteaminium + (R)-Pantothenate  (cytosol)
   Genes: BC41_RS12480 or WP_000368502.1
2. ATP:Pantothenate 4-Phosphotransferase (r0679), EC 2.7.1.33
   N-[(R)-pantothenoyl]-L-cysteinate + ATP <=> N-((R)-4-Phosphopantothenoyl)-L-cysteine + ADP + H+  (cytosol)
   Genes: BC41_RS00610

Lipoate metabolism
1. RE1944 (RE1944C), EC 2.3.1.65
   ATP + Lipoate <=> lipoyl-AMP(1-) + Diphosphate  (cytosol)
   Genes: BC41_RS21645 or BC41_RS21650

Phosphatidylinositol phosphate metabolism
1. RE3270C
   H2O + 1-phosphatidyl-1D-myo-inositol 3-phosphate(3-) <=> 1-phosphatidyl-1D-myo-inositol(1-) + phosphate  (cytosol)
   Genes: WP_000106817.1

Isoquinoline alkaloid biosynthesis
1. (R)-reticuline:NADP+ oxidoreductase (RTCLNOR)
   1,2-Dehydroreticulinium + NADPH <=> NADP+ + (R)-Reticuline  (cytosol)
   Genes: BC41_RS03660
2. S-Adenosyl-L-methionine:unsaturated-phospholipid methyltransferase (SALMMT)
   S-Adenosyl-L-methionine + Phospholipid olefinic fatty acid <=> S-Adenosyl-L-homocysteine + H+ + Phospholipid methylene fatty acid  (cytosol)
   Genes: BC41_RS01360

Carbon fixation in photosynthetic organisms
1. Sedoheptulose 1,7-bisphosphate 1-phosphohydrolase (S17BPH)
   H2O + Sedoheptulose 1,7-bisphosphate => phosphate + Sedoheptulose 7-phosphate  (cytosol)
   Genes: BC41_RS11050

Selenoamino acid metabolism
1. Se-Adenosylselenohomocysteine Hydrolase (SEAHCYSHYD), EC 3.3.1.1
   H2O + Se-Adenosylselenohomocysteine => Adenosine + Selenohomocysteine  (cytosol)
   Genes: WP_000891621.1 or BC41_RS01385
2. Selenophosphate Synthase (SELNPS), EC 2.7.9.3
   ATP + H2O + Selenide => AMP + phosphate + Selenophosphate  (cytosol)
   Genes: BC41_RS12385 or (WP_000371924.1 or WP_001307835.1)